Terpenoid backbone biosynthesis - Geobacter sp. M18
KEGG pathway geb00900
Organism: Geobacter sp. M18 (Prokaryotes > Bacteria > Thermodesulfobacteriota > Geobacter)
Projected from a reference pathway through KEGG orthologs, so not all of it need apply to this organism.
Class: Metabolism > Metabolism of terpenoids and polyketides

Terpenoids, also known as isoprenoids, are a large class of natural products consisting of isoprene (C5) units. There are two biosynthetic pathways, the mevalonate pathway and the non-mevalonate pathway or the MEP/DOXP pathway, for the terpenoid building blocks: isopentenyl diphosphate (IPP) and dimethylallyl diphosphate (DMAPP). The action of prenyltransferases then generates higher-order building blocks: geranyl diphosphate (GPP), farsenyl diphosphate (FPP), and geranylgeranyl diphosphate (GGPP), which are the precursors of monoterpenoids (C10), sesquiterpenoids (C15), and diterpenoids (C20), respectively. Condensation of these building blocks gives rise to the precursors of sterols (C30) and carotenoids (C40). The MEP/DOXP pathway is absent in higher animals and fungi, but in green plants the MEP/DOXP and mevalonate pathways co-exist in separate cellular compartments. The MEP/DOXP pathway, operating in the plastids, is responsible for the formation of essential oil monoterpenes and linalyl acetate, some sesquiterpenes, diterpenes, and carotenoids and phytol. The mevalonate pathway, operating in the cytosol, gives rise to triterpenes, sterols, and most sesquiterpenes.

## C5 isoprenoid biosynthesis, non-mevalonate pathway (module M00096, partly present)
1) D-Glyceraldehyde 3-phosphate + Pyruvate <=> 1-Deoxy-D-xylulose 5-phosphate. Pyruvate + D-Glyceraldehyde 3-phosphate <=> 1-Deoxy-D-xylulose 5-phosphate + CO2 (R05636, EC 2.2.1.7). Catalysed by 1-deoxy-D-xylulose-5-phosphate synthase: GM18_1116, GM18_3441.
2) 1-Deoxy-D-xylulose 5-phosphate => 2-C-Methyl-D-erythritol 4-phosphate. 2-C-Methyl-D-erythritol 4-phosphate + NADP+ <=> 1-Deoxy-D-xylulose 5-phosphate + NADPH + H+ (R05688, EC 1.1.1.267). Catalysed by 1-deoxy-D-xylulose-5-phosphate reductoisomerase: GM18_2616.
3) 2-C-Methyl-D-erythritol 4-phosphate => 4-(Cytidine 5'-diphospho)-2-C-methyl-D-erythritol. 2-C-Methyl-D-erythritol 4-phosphate + CTP <=> 4-(Cytidine 5'-diphospho)-2-C-methyl-D-erythritol + Diphosphate (R05633, EC 2.7.7.60). Catalysed by 2-C-methyl-D-erythritol 4-phosphate cytidylyltransferase: GM18_4227.
4) 4-(Cytidine 5'-diphospho)-2-C-methyl-D-erythritol => 2-Phospho-4-(cytidine 5'-diphospho)-2-C-methyl-D-erythritol. 4-(Cytidine 5'-diphospho)-2-C-methyl-D-erythritol + ATP <=> 2-Phospho-4-(cytidine 5'-diphospho)-2-C-methyl-D-erythritol + ADP (R05634, EC 2.7.1.148). Catalysed by 4-diphosphocytidyl-2-C-methyl-D-erythritol kinase: GM18_2654.
5) 2-Phospho-4-(cytidine 5'-diphospho)-2-C-methyl-D-erythritol => 2-C-Methyl-D-erythritol 2,4-cyclodiphosphate. 2-Phospho-4-(cytidine 5'-diphospho)-2-C-methyl-D-erythritol <=> 2-C-Methyl-D-erythritol 2,4-cyclodiphosphate + CMP (R05637, EC 4.6.1.12). Catalysed by 2-C-methyl-D-erythritol 2,4-cyclodiphosphate synthase: GM18_4228.
6) 2-C-Methyl-D-erythritol 2,4-cyclodiphosphate => 1-Hydroxy-2-methyl-2-butenyl 4-diphosphate. 2-C-Methyl-D-erythritol 2,4-cyclodiphosphate + 2 Reduced ferredoxin <=> 1-Hydroxy-2-methyl-2-butenyl 4-diphosphate + H2O + 2 Oxidized ferredoxin (R08689, EC 1.17.7.1). Catalysed by (E)-4-hydroxy-3-methylbut-2-enyl-diphosphate synthase: GM18_2775. Alternatively: 1-Hydroxy-2-methyl-2-butenyl 4-diphosphate + H2O + Oxidized flavodoxin <=> 2-C-Methyl-D-erythritol 2,4-cyclodiphosphate + Reduced flavodoxin (R10859, EC 1.17.7.3). Catalysed by (E)-4-hydroxy-3-methylbut-2-enyl-diphosphate synthase: GM18_2775.
7) 1-Hydroxy-2-methyl-2-butenyl 4-diphosphate => Isopentenyl diphosphate. 1-Hydroxy-2-methyl-2-butenyl 4-diphosphate + 2 Reduced ferredoxin + 2 H+ <=> Isopentenyl diphosphate + 2 Oxidized ferredoxin + H2O (R05884, EC 1.17.7.4). Catalysed by 4-hydroxy-3-methylbut-2-en-1-yl diphosphate reductase: GM18_3291.
8) Isopentenyl diphosphate <=> Dimethylallyl diphosphate. Reaction R01123. No gene is listed for this step.

## C10-C20 isoprenoid biosynthesis, bacteria (module M00364, partly present)
1) Dimethylallyl diphosphate + Isopentenyl diphosphate => Geranyl diphosphate. Dimethylallyl diphosphate + Isopentenyl diphosphate <=> Diphosphate + Geranyl diphosphate (R01658, EC 2.5.1.1). Catalysed by geranylgeranyl diphosphate synthase, type II: GM18_1115.
2) Geranyl diphosphate + Isopentenyl diphosphate => trans,trans-Farnesyl diphosphate. Geranyl diphosphate + Isopentenyl diphosphate <=> Diphosphate + trans,trans-Farnesyl diphosphate (R02003, EC 2.5.1.10). Catalysed by geranylgeranyl diphosphate synthase, type II: GM18_1115.
3) trans,trans-Farnesyl diphosphate + Isopentenyl diphosphate => Geranylgeranyl diphosphate. trans,trans-Farnesyl diphosphate + Isopentenyl diphosphate <=> Diphosphate + Geranylgeranyl diphosphate (R02061, EC 2.5.1.29). Catalysed by geranylgeranyl diphosphate synthase, type II: GM18_1115.

## Further reactions
- Acetyl-CoA <=> Acetoacetyl-CoA. 2 Acetyl-CoA <=> CoA + Acetoacetyl-CoA (R00238, EC 2.3.1.9). Catalysed by acetyl-CoA C-acetyltransferase: GM18_1285, GM18_2086, GM18_2694.
- trans-Anhydromevalonate 5-phosphate => Isopentenyl phosphate. trans-Anhydromevalonate 5-phosphate <=> Isopentenyl phosphate + CO2 (R12895, EC 4.1.1.126). Catalysed by flavin prenyltransferase: GM18_0262.
- 1-Hydroxy-2-methyl-2-butenyl 4-diphosphate => Dimethylallyl diphosphate. Dimethylallyl diphosphate + 2 Oxidized ferredoxin + H2O <=> 1-Hydroxy-2-methyl-2-butenyl 4-diphosphate + 2 Reduced ferredoxin + 2 H+ (R08210, EC 1.17.7.4). Catalysed by 4-hydroxy-3-methylbut-2-en-1-yl diphosphate reductase: GM18_3291.
- trans,trans-Farnesyl diphosphate => di-trans,poly-cis-Undecaprenyl diphosphate. trans,trans-Farnesyl diphosphate + 8 Isopentenyl diphosphate <=> di-trans,poly-cis-Undecaprenyl diphosphate + 8 Diphosphate (R06447, EC 2.5.1.31). Catalysed by undecaprenyl diphosphate synthase: GM18_2618.
- trans,trans-Farnesyl diphosphate => all-trans-Octaprenyl diphosphate. trans,trans-Farnesyl diphosphate + 5 Isopentenyl diphosphate <=> all-trans-Octaprenyl diphosphate + 5 Diphosphate (R09248, EC 2.5.1.90). Catalysed by octaprenyl-diphosphate synthase: GM18_0685.
- S-Farnesyl protein => Protein C-terminal S-farnesyl-L-cysteine. S-Farnesyl protein + H2O <=> Protein C-terminal S-farnesyl-L-cysteine + Peptide (R09845, EC 3.4.24.84). Catalysed by STE24 endopeptidase: GM18_3788.

## Compounds on the reference map, across all species
Pyruvate; Acetyl-CoA; D-Glyceraldehyde 3-phosphate; Isopentenyl diphosphate; Dimethylallyl diphosphate; Acetoacetyl-CoA; Geranyl diphosphate; Geranylgeranyl diphosphate; (S)-3-Hydroxy-3-methylglutaryl-CoA; (R)-Mevalonate; trans,trans-Farnesyl diphosphate; Dolichyl diphosphate; (R)-5-Phosphomevalonate; (2E,6E)-Farnesol; (R)-5-Diphosphomevalonate; all-trans-Hexaprenyl diphosphate; cis-1,4-Polyisoprene; 2-trans,6-trans-Farnesal; all-trans-Nonaprenyl diphosphate; all-trans-Octaprenyl diphosphate; all-trans-Heptaprenyl diphosphate; Protein C-terminal S-farnesyl-L-cysteine; di-trans,poly-cis-Undecaprenyl diphosphate; Protein C-terminal S-farnesyl-L-cysteine methyl ester; Phytyl diphosphate; ditrans,polycis-Polyprenyl diphosphate; 2-C-Methyl-D-erythritol 4-phosphate; 4-(Cytidine 5'-diphospho)-2-C-methyl-D-erythritol; 2-Phospho-4-(cytidine 5'-diphospho)-2-C-methyl-D-erythritol; 1-Deoxy-D-xylulose 5-phosphate; 2-C-Methyl-D-erythritol 2,4-cyclodiphosphate; 1-Hydroxy-2-methyl-2-butenyl 4-diphosphate; Isoprene; 2-cis,6-trans-Farnesyl diphosphate; all-trans-Decaprenyl diphosphate; trans,octacis-Decaprenyl diphosphate; Farnesylcysteine; 2-cis,6-cis-Farnesyl diphosphate; tritrans,heptacis-Undecaprenyl diphosphate; trans,polycis-Polyprenyl diphosphate; S-Farnesyl protein; trans,trans-Farnesyl phosphate; Isopentenyl phosphate; (R)-Mevalonate 3-phosphate; (R)-Mevalonate 3,5-bisphosphate
